Cardiolipin Biosynthesis CL(8:0/12:0/a-17:0/21:0) (SMP0227285)

Organism: Homo sapiens
Category: Metabolite Pathway / Metabolic

Description
Cardiolipin (CL) is an important component of the inner mitochondrial membrane where it constitutes about 20% of the total lipid composition. It is essential for the optimal function of numerous enzymes that are involved in mitochondrial energy metabolism (Wikipedia). Cardiolipin biosynthesis occurs mainly in the mitochondria, but there also exists an alternative synthesis route for CDP-diacylglycerol that takes place in the endoplasmic reticulum. This second route may supplement this pathway. All membrane-localized enzymes are coloured dark green in the image. First, dihydroxyacetone phosphate (or glycerone phosphate) from glycolysis is used by the cytosolic enzyme glycerol-3-phosphate dehydrogenase [NAD(+)] to synthesize sn-glycerol 3-phosphate. Second, the mitochondrial outer membrane enzyme glycerol-3-phosphate acyltransferase esterifies an acyl-group to the sn-1 position of sn-glycerol 3-phosphate to form 1-acyl-sn-glycerol 3-phosphate (lysophosphatidic acid or LPA). Third, the enzyme 1-acyl-sn-glycerol-3-phosphate acyltransferase converts LPA into phosphatidic acid (PA or 1,2-diacyl-sn-glycerol 3-phosphate) by esterifying an acyl-group to the sn-2 position of the glycerol backbone. PA is then transferred to the inner mitochondrial membrane to continue cardiolipin synthesis. Fourth, magnesium-dependent phosphatidate cytidylyltransferase catalyzes the conversion of PA into CDP-diacylglycerol. Fifth, CDP-diacylglycerol--glycerol-3-phosphate 3-phosphatidyltransferase synthesizes phosphatidylglycerophosphate (PGP). Sixth, phosphatidylglycerophosphatase and protein-tyrosine phosphatase dephosphorylates PGP to form phosphatidylglycerol (PG). Last, cardiolipin synthase catalyzes the synthesis of cardiolipin by transferring a phosphatidyl group from a second CDP-diacylglycerol to PG. It requires a divalent metal cation cofactor.

References
PMID 16678169, PMID 21173190, PMID 22409430, PMID 18238778, PMID 16460752, PMID 24549054, PMID 7772607, PMID 14702039, PMID 17974005